Path2Models BMID000000140855: Terpenoid backbone biosynthesis
Organism: Capnocytophaga canimorsus (strain 5)
12 reactions and 16 genes.
The model assigns no subsystems; reactions are grouped by the KEGG pathway of their KEGG reaction, so a group may be only a fragment of its pathway. Arrows are two-way because the pipeline did not curate directions.

1. 1-Deoxy-D-xylulose-5-phosphate pyruvate-lyase (carboxylating), EC 2.2.1.7
   H(+) + pyruvate + D-glyceraldehyde 3-phosphate <=> CO(2) + 1-deoxy-D-xylulose 5-phosphate(2-)  (intracellular)
   Genes: Ccan_18650 or MetaCyc_GH4O_1916_MONOMER

2. ATP:(R)-5-diphosphomevalonate carboxy-lyase (adding ATP; isopentenyl-diphosphate-forming), EC 4.1.1.33
   H(+) + CO(2) + ADP + Isopentenyl diphosphate + phosphate <=> ATP + (R)-Mevalonate-5-diphosphate  (intracellular)
   Genes: Ccan_15750 or MetaCyc_GH4O_1619_MONOMER

3. ATP:(R)-5-phosphomevalonate phosphotransferase, EC 2.7.4.2
   (R)-Mevalonate-5-diphosphate + ADP <=> H(+) + ATP + (R)-5-phosphonatomevalonate(3-)  (intracellular)

4. ATP:(R)-mevalonate 5-phosphotransferase, EC 2.7.1.36
   H(+) + (R)-5-phosphonatomevalonate(3-) + ADP <=> ATP + (R)-mevalonate  (intracellular)
   Genes: Ccan_15760 or MetaCyc_GH4O_1620_MONOMER

5. (R)-Mevalonate:NAD+ oxidoreductase (CoA-acetylating), EC 1.1.1.88
   2 H(+) + 2 NADH(2-) + (3S)-3-hydroxy-3-methylglutaryl-CoA(5-) <=> CoA + (R)-mevalonate + 2 NAD(+)  (intracellular)
   Genes: Ccan_23530 or MetaCyc_GH4O_2410_MONOMER

6. (R)-Mevalonate:NADP+ oxidoreductase (CoA acylating), EC 1.1.1.34
   2 H(+) + (3S)-3-hydroxy-3-methylglutaryl-CoA(5-) + 2 NADPH <=> CoA + (R)-mevalonate + 2 NADP(+)  (intracellular)
   Genes: Ccan_23530 or MetaCyc_GH4O_2410_MONOMER

7. Isopentenyl-diphosphate delta3-delta2-isomerase, EC 5.3.3.2
   Dimethylallyl diphosphate <=> Isopentenyl diphosphate  (intracellular)
   Genes: Ccan_08140 or MetaCyc_GH4O_840_MONOMER

8. GPPSYN-RXN, EC 2.5.1.1, 2.5.1.10, 2.5.1.29
   Dimethylallyl diphosphate + Isopentenyl diphosphate <=> Geranyl diphosphate + diphosphate(3-)  (intracellular)
   Genes: Ccan_12050 or MetaCyc_GH4O_1239_MONOMER

9. Geranyl-diphosphate:isopentenyl-diphosphate geranyltrans-transferase, EC 2.5.1.1, 2.5.1.10, 2.5.1.29
   Geranyl diphosphate + Isopentenyl diphosphate <=> diphosphate(3-) + Farnesyl diphosphate  (intracellular)
   Genes: Ccan_12050 or MetaCyc_GH4O_1239_MONOMER

10. (2E,6E)-farnesyl-diphosphate:isopentenyl-diphosphate cistransferase (adding 8 isopentenyl units), EC 2.5.1.31
   Farnesyl diphosphate + 8 Isopentenyl diphosphate <=> 8 diphosphate(3-) + Undecaprenyl diphosphate  (intracellular)
   Genes: Ccan_09060 or MetaCyc_GH4O_932_MONOMER

11. trans,trans-Farnesyl-diphosphate:isopentenyl-diphosphate farnesyltranstransferase, EC 2.5.1.29
   Farnesyl diphosphate + Isopentenyl diphosphate <=> diphosphate(3-) + Geranylgeranyl diphosphate  (intracellular)
   Genes: Ccan_12050

12. (2E,6E)-farnesyl-diphosphate:isopentenyl-diphosphate farnesyltranstransferase (adding 5 isopentenyl units), EC 2.5.1.90
   Farnesyl diphosphate + 5 Isopentenyl diphosphate <=> 5 diphosphate(3-) + all-trans-Octaprenyl diphosphate  (intracellular)
   Genes: Ccan_23640 or MetaCyc_GH4O_2421_MONOMER